Pathway: Penicillin and cephalosporin biosynthesis - Granulibacter bethesdensis CGDNIH1
KEGG pathway gbe00311
Organism: Granulibacter bethesdensis CGDNIH1 (Prokaryotes > Bacteria > Alphaproteobacteria > Granulibacter)
The steps and any description are KEGG's general ones. This genome's genes are matched to them by orthology.
Class: Metabolism > Biosynthesis of other secondary metabolites

[Reactions]
- Penicillin => 6-Aminopenicillanate. Penicillin + H2O <=> Carboxylate + 6-Aminopenicillanate (R02170, EC 3.5.1.11). Catalysed by penicillin G amidase: GbCGDNIH1_0997.
- Penicillin => Penicilloic acid. Penicillin + H2O <=> Penicilloic acid (R06363, EC 3.5.2.6). Catalysed by beta-lactamase class A: GbCGDNIH1_1173.
